Lipopolysaccharide biosynthesis - Caldicellulosiruptor acetigenus I77R1B
KEGG pathway cki00540
Organism: Caldicellulosiruptor acetigenus I77R1B (Prokaryotes > Bacteria > other Bacillota > Caldicellulosiruptor)
Projected from a reference pathway through KEGG orthologs, so not all of it need apply to this organism.
Class: Metabolism > Glycan biosynthesis and metabolism

Genes
  Calkr_1222: O-antigen polymerase [K02847; EC 2.4.99.26]
